Cardiolipin Biosynthesis CL(18:1(9Z)/20:4(5Z,8Z,11Z,14Z)/18:2(9Z,12Z)/18:1(9Z)) (SMP0071031, PW072047)

Organism: Mus musculus
Category: Metabolic

Summary
Cardiolipin (CL) is an important component of the inner mitochondrial membrane where it constitutes about 20% of the total lipid composition. It is essential for the optimal function of numerous enzymes that are involved in mitochondrial energy metabolism (Wikipedia). Cardiolipin biosynthesis occurs mainly in the mitochondria, but there also exists an alternative synthesis route for CDP-diacylglycerol that takes place in the endoplasmic reticulum. This second route may supplement this pathway. All membrane-localized enzymes are coloured dark green in the image. First, dihydroxyacetone phosphate (or glycerone phosphate) from glycolysis is used by the cytosolic enzyme glycerol-3-phosphate dehydrogenase [NAD(+)] to synthesize sn-glycerol 3-phosphate. Second, the mitochondrial outer membrane enzyme glycerol-3-phosphate acyltransferase esterifies an acyl-group to the sn-1 position of sn-glycerol 3-phosphate to form 1-acyl-sn-glycerol 3-phosphate (lysophosphatidic acid or LPA). Third, the enzyme 1-acyl-sn-glycerol-3-phosphate acyltransferase converts LPA into phosphatidic acid (PA or 1,2-diacyl-sn-glycerol 3-phosphate) by esterifying an acyl-group to the sn-2 position of the glycerol backbone. PA is then transferred to the inner mitochondrial membrane to continue cardiolipin synthesis. Fourth, magnesium-dependent phosphatidate cytidylyltransferase catalyzes the conversion of PA into CDP-diacylglycerol. Fifth, CDP-diacylglycerol--glycerol-3-phosphate 3-phosphatidyltransferase synthesizes phosphatidylglycerophosphate (PGP). Sixth, phosphatidylglycerophosphatase and protein-tyrosine phosphatase dephosphorylates PGP to form phosphatidylglycerol (PG). Last, cardiolipin synthase catalyzes the synthesis of cardiolipin by transferring a phosphatidyl group from a second CDP-diacylglycerol to PG. It requires a divalent metal cation cofactor.

Reactions
1. NADH + Dihydroxyacetone phosphate + Hydrogen Ion => NAD + Glycerol 3-phosphate; catalysed by Glycerol-3-phosphate dehydrogenase [NAD(+)], cytoplasmic (Gpd1)
2. Oleoyl-CoA + Glycerol 3-phosphate => Coenzyme A + LPA(18:1(9Z)/0:0); catalysed by Glycerol-3-phosphate acyltransferase 1, mitochondrial (Gpam)
3. LPA(18:1(9Z)/0:0) + Arachidonyl-CoA => PA(18:1(9Z)/20:4(5Z,8Z,11Z,14Z)) + Coenzyme A; catalysed by 1-acyl-sn-glycerol-3-phosphate acyltransferase epsilon (Agpat5)
4. Transport: PA(18:1(9Z)/20:4(5Z,8Z,11Z,14Z)) [Mitochondrial Outer Membrane] => PA(18:1(9Z)/20:4(5Z,8Z,11Z,14Z)) [Mitochondrial Inner Membrane]
5. PA(18:1(9Z)/20:4(5Z,8Z,11Z,14Z)) + Cytidine triphosphate => CDP-DG(18:1(9Z)/20:4(5Z,8Z,11Z,14Z)) + Pyrophosphate; catalysed by Phosphatidate cytidylyltransferase 2 (Cds2); EC 2.7.7.41
6. CDP-DG(18:1(9Z)/20:4(5Z,8Z,11Z,14Z)) + Glycerol 3-phosphate => Cytidine monophosphate + PGP(18:1(9Z)/20:4(5Z,8Z,11Z,14Z)); catalysed by CDP-diacylglycerol--glycerol-3-phosphate 3-phosphatidyltransferase, mitochondrial (Pgs1); EC 2.7.8.5
7. Water + PGP(18:1(9Z)/20:4(5Z,8Z,11Z,14Z)) => Phosphate + PG(18:1(9Z)/20:4(5Z,8Z,11Z,14Z)); catalysed by Phosphatidylglycerophosphatase and protein-tyrosine phosphatase 1 (Ptpmt1)
8. CDP-DG(18:2(9Z,12Z)/18:1(9Z)) + PG(18:1(9Z)/20:4(5Z,8Z,11Z,14Z)) => Cytidine monophosphate + CL(18:1(9Z)/20:4(5Z,8Z,11Z,14Z)/18:2(9Z,12Z)/18:1(9Z)); catalysed by Cardiolipin synthase (CMP-forming) (Crls1)

Linked pathways
Glycolysis via Dihydroxyacetone phosphate

Proteins
Glycerol-3-phosphate acyltransferase 1, mitochondrial (Gpam, Q61586); Phosphatidylglycerophosphatase and protein-tyrosine phosphatase 1 (Ptpmt1, Q66GT5); CDP-diacylglycerol--glycerol-3-phosphate 3-phosphatidyltransferase, mitochondrial (Pgs1, Q8BHF7); Phosphatidate cytidylyltransferase 2 (Cds2, Q99L43); 1-acyl-sn-glycerol-3-phosphate acyltransferase epsilon (Agpat5, Q9D1E8); Cardiolipin synthase (CMP-forming) (Crls1, Q80ZM8); Glycerol-3-phosphate dehydrogenase [NAD(+)], cytoplasmic (Gpd1, P13707)

Metabolites
Arachidonyl-CoA; CDP-DG(18:1(9Z)/20:4(5Z,8Z,11Z,14Z)); CDP-DG(18:2(9Z,12Z)/18:1(9Z)); CL(18:1(9Z)/20:4(5Z,8Z,11Z,14Z)/18:2(9Z,12Z)/18:1(9Z)); Coenzyme A; Cytidine monophosphate; Cytidine triphosphate; Dihydroxyacetone phosphate; Glycerol 3-phosphate; Hydrogen Ion; LPA(18:1(9Z)/0:0); NAD; NADH; Oleoyl-CoA; PA(18:1(9Z)/20:4(5Z,8Z,11Z,14Z)); PG(18:1(9Z)/20:4(5Z,8Z,11Z,14Z)); PGP(18:1(9Z)/20:4(5Z,8Z,11Z,14Z)); Phosphate; Pyrophosphate; Water